One subsystem of 1502.338 (emmamglass/Bacterial_Pathogens_GENRE_Database), a genome-scale metabolic model of Clostridium perfringens: 4 reactions and 15 genes.
The model file names no subsystems; reactions are grouped by the subsystem or pathway that their identifiers have in BiGG, VMH, KEGG or MetaCyc, so a group may be only a fragment of its pathway.
Identifiers like cpf:CPF_0766 are KEGG genes, often of other species, which seem to stand in for this genome's matching genes.

reaction | equation | compartment | EC | gene rule | PMID
R06099 | LacCer + H2O ⇌ alpha-D-Galactose + Glucocerebroside | cytosol | 3.2.1.23 | cpf:CPF_0766 or paef:R50345_09845 or cpf:CPF_0826 or vhl:BME96_15610 or alus:STSP2_02529 | -
Digalactosylceramide galactohydrolase | Digalactosylceramide + H2O ⇌ beta D-Galactose + Cerebroside | cytosol | 3.2.1.22 | cpf:CPF_0491 or gaa:HX109_09720 | -
Acylneuraminyl hydrolase | Cerebroside + 5-acetamido-3,5-dideoxy-D-glycero-beta-D-galacto-non-2-ulopyranosonate ⇌ GM4 + H2O | cytosol | 3.2.1.18 | cpe:CPE0725 or cpf:CPF_0985 or tpyo:X956_00875 or cut:CUTER_01485 or bvo:Pan97_06090 | -
Sulfatide sulfohydrolase | Sulfatide + H2O ⇌ Sulfate + H+ + Cerebroside | cytosol | 3.1.6.1, 3.1.6.8 | vir:X953_15095 or cpe:CPE0231 or meku:HUW50_24170 | -

Genes: cpf:CPF_0766, paef:R50345_09845, cpf:CPF_0826, vhl:BME96_15610, alus:STSP2_02529, cpe:CPE0725, cpf:CPF_0985, tpyo:X956_00875, cut:CUTER_01485, bvo:Pan97_06090, cpf:CPF_0491, gaa:HX109_09720, vir:X953_15095, cpe:CPE0231, meku:HUW50_24170

Subsystem: Sphingolipid metabolism